Central Metabolism in an organism or community that the file does not name
Subsystem of iDT1294Photo (wasd-2025/PNSB), a genome-scale metabolic model of an organism or community that the file does not name. It holds 8 reactions and 10 genes.
The model file names no subsystems; reactions are grouped by the subsystem or pathway that their identifiers have in BiGG, VMH, KEGG or MetaCyc, so a group may be only a fragment of its pathway.

1. Glycerol-3-phosphate dehydrogenase (FAD), EC 1.1.5.3, 1.1.99.5
   Glycerol 3-phosphate + FAD -> Dihydroxyacetone phosphate + FADH2  (unknown)
   Genes: RPE_RS06940

2. Ribulose-bisphosphate carboxylase, EC 4.1.1.39
   CO2 + H2O + D-Ribulose 1,5-bisphosphate -> 2 H+ + 2 3-Phospho-D-glycerate  (unknown)
   Genes: RPE_RS06845 or (RPE_RS13465 and RPE_RS06855)

3. Isobutyryl-CoA mutase, EC 5.4.99.13
   Butanoyl-CoA <-> Isobutyryl-CoA  (unknown)
   Genes: RPE_RS16150 and RPE_RS16155

4. 3-oxoacid CoA-transferase (Succinyl-CoA: acetoacetate), EC 2.8.3.5
   Succinyl-CoA + Acetoacetate -> Succinate + Acetoacetyl-CoA  (unknown)
   Genes: RPE_RS20375 or (RPE_RS20375 and RPE_RS20380)

5. Pyruvate synthase
   CoA + Pyruvate + Ferredoxin (oxidized form 4:2) -> CO2 + H+ + Acetyl-CoA + Ferredoxin (reduced form 4:2)  (unknown)
   Genes: RPE_RS03835

6. Pyruvate,phosphate dikinase., EC 2.7.9.1
   Phosphate + Pyruvate + ATP -> Phosphoenolpyruvate + H+ + AMP + Diphosphate  (unknown)
   Genes: RPE_RS22015

7. Inositol 2-dehydrogenase, EC 1.1.1.18
   Myo-Inositol + NAD+ -> NADH + H+ + 2-Inosose  (unknown)

8. HSPMS, EC 2.5.1.44
   2 Putrescine -> Ammonium + Sym-Homospermidine  (unknown)